A KEGG organism pathway
Organism: Polistes fuscatus (common paper wasp) (Eukaryotes > Animals > Insects > Hymenoptera)
Derived from the reference map by orthology, which does not show that the pathway is active here.

[Reactions]
  epsilon-Caprolactone => 6-Hydroxyhexanoic acid. epsilon-Caprolactone + H2O <=> 6-Hydroxyhexanoic acid (R03751, EC 3.1.1.17). Catalysed by gluconolactonase: 122514533.
  6-Hydroxyhexanoic acid => Adipate semialdehyde. 6-Hydroxyhexanoic acid + NADP+ <=> Adipate semialdehyde + NADPH + H+ (R05231, EC 1.1.1.2). Catalysed by alcohol dehydrogenase (NADP+): 122520193, 122523401.
  1-Hydroxymethylnaphthalene => 1-Naphthaldehyde. 1-Hydroxymethylnaphthalene + NAD+ <=> 1-Naphthaldehyde + NADH + H+ (R06917, EC 1.1.1.1). Catalysed by S-(hydroxymethyl)glutathione dehydrogenase / alcohol dehydrogenase: Fdh (122525299).
  (2-Naphthyl)methanol => 2-Naphthaldehyde. (2-Naphthyl)methanol + NAD+ <=> 2-Naphthaldehyde + NADH + H+ (R06927, EC 1.1.1.1). Catalysed by S-(hydroxymethyl)glutathione dehydrogenase / alcohol dehydrogenase: Fdh.

This pathway is Degradation of aromatic compounds - Polistes fuscatus (common paper wasp).
KEGG pathway pfuc01220
Class: Pathway map
